One subsystem of HealthyGEM (ssbio/Alveolar-Macrophage), a genome-scale metabolic model of Homo sapiens: 5 reactions and 9 genes.

reaction | equation | compartment | EC | gene rule | PMID
FAD nucleotidohydrolase | FAD + H2O → AMP + FMN + 2 H+ | cytosol | 3.6.1.9, 3.6.1.18 | ENPP3 or ENPP1 | 11579996, 11946484, 1315502, 5636362, 8881717, 9211338
riboflavin-5-phosphate phosphohydrolase | FMN + H2O → Pi + riboflavin | cytosol | 3.1.3.2 | ACP3 or ACP5 or ACP6 | 12623014, 14630025
ATP:riboflavin 5'-phosphotransferase | ATP + riboflavin → ADP + FMN + H+ | cytosol | 2.7.1.26 | RFK | 12623014, 14630025
ATP:FMN adenylyltransferase | ATP + FMN + H+ → FAD + PPi | cytosol | 2.7.7.2 | FLAD1 or LENEP | 16643857, 2157358, 6298797
FADH2:NADP+ oxidoreductase | FAD + H+ + NADPH → FADH2 + NADP+ | cytosol | 1.5.1.30 | BLVRB | 10620517

Subsystem: Riboflavin metabolism